386585.154 (emmamglass/ProbioticsAndWomensHealth): Geraniol degradation
Organism: Escherichia coli O157:H7 str. Sakai
4 reactions and 4 genes.
The model file names no subsystems; reactions are grouped by the subsystem or pathway that their identifiers have in BiGG, VMH, KEGG or MetaCyc, so a group may be only a fragment of its pathway.
The model names genes by KEGG entries, such as ece:Z3604. These are probably homologs, not this organism's own genes.

1. 3-hydroxy-5-methylhex-4-enoyl-CoA hydro-lyase, EC 4.2.1.-, 4.2.1.17
   (2E)-5-Methylhexa-2,4-dienoyl-CoA + H2O ⇌ 3-Hydroxy-5-methylhex-4-enoyl-CoA  (cytosol)
   Genes: ece:Z3604 or ecs:ECs4774

2. 3-hydroxy-5-methylhex-4-enoyl-CoA:NAD+ oxidoreductase, EC 1.1.1.35
   3-Hydroxy-5-methylhex-4-enoyl-CoA + NAD ⇌ 5-Methyl-3-oxo-4-hexenoyl-CoA + NADH + H+  (cytosol)
   Genes: ece:Z3604 or ecs:ECs4774

3. 3-methylcrotonyl-CoA:acetyl-CoA C-acyltransferase, EC 2.3.1.-, 2.3.1.16
   CoA + 5-Methyl-3-oxo-4-hexenoyl-CoA ⇌ Acetyl-CoA + Dimethylacryloyl-CoA  (cytosol)
   Genes: ece:Z5366 or ece:Z3605

4. 7-methyl-3-oxo-6-octenoyl-CoA:acetyl-CoA C-acyltransferase, EC 2.3.1.-, 2.3.1.16
   7-Methyl-3-oxo-6-octenoyl-CoA + CoA ⇌ 5-Methylhex-4-enoyl-CoA + Acetyl-CoA  (cytosol)
   Genes: ece:Z5366 or ece:Z3605

Genes: ece:Z3604, ecs:ECs4774, ece:Z5366, ece:Z3605